A KEGG organism pathway
Organism: Klebsiella pneumoniae subsp. pneumoniae KPNIH29 (Prokaryotes > Bacteria > Enterobacteria > Klebsiella)
Projected from a reference pathway through KEGG orthologs, so not all of it need apply to this organism.
Only part of this genome's gene assignments is listed here.

## Reaction sequence 1
1) D-Erythrose 4-phosphate <=> 4-Phospho-D-erythronate. D-Erythrose 4-phosphate + NAD+ + H2O <=> 4-Phospho-D-erythronate + NADH + H+ (R01825, EC 1.2.1.72). Catalysed by D-erythrose 4-phosphate dehydrogenase: gapA (KPNIH29_22265).
2) 4-Phospho-D-erythronate <=> 2-Oxo-3-hydroxy-4-phosphobutanoate. 4-Phospho-D-erythronate + NAD+ <=> 2-Oxo-3-hydroxy-4-phosphobutanoate + NADH + H+ (R04210, EC 1.1.1.290). Catalysed by erythronate-4-phosphate dehydrogenase: KPNIH29_18865.
3) 2-Oxo-3-hydroxy-4-phosphobutanoate <=> O-Phospho-4-hydroxy-L-threonine. O-Phospho-4-hydroxy-L-threonine + 2-Oxoglutarate <=> 2-Oxo-3-hydroxy-4-phosphobutanoate + L-Glutamate (R05085, EC 2.6.1.52). Catalysed by phosphoserine aminotransferase: KPNIH29_09095.
4) O-Phospho-4-hydroxy-L-threonine => 2-Amino-3-oxo-4-phosphonooxybutyrate. O-Phospho-4-hydroxy-L-threonine + NAD+ <=> 2-Amino-3-oxo-4-phosphonooxybutyrate + NADH + H+ (R05681, EC 1.1.1.262). Catalysed by 4-hydroxythreonine-4-phosphate dehydrogenase: pdxA (KPNIH29_04055).
5) 2-Amino-3-oxo-4-phosphonooxybutyrate => 3-Amino-2-oxopropyl phosphate. 2-Amino-3-oxo-4-phosphonooxybutyrate <=> 3-Amino-2-oxopropyl phosphate + CO2 (R07406, EC 1.1.1.262). Catalysed by 4-hydroxythreonine-4-phosphate dehydrogenase: pdxA.
6) 3-Amino-2-oxopropyl phosphate => Pyridoxine phosphate. 3-Amino-2-oxopropyl phosphate + 1-Deoxy-D-xylulose 5-phosphate <=> Pyridoxine phosphate + Orthophosphate + 2 H2O (R05838, EC 2.6.99.2). Catalysed by pyridoxine 5-phosphate synthase: KPNIH29_19820.
7) Pyridoxine phosphate => Pyridoxal phosphate. Pyridoxine phosphate + Oxygen <=> Hydrogen peroxide + Pyridoxal phosphate (R00278, EC 1.4.3.5). Catalysed by pyridoxamine 5'-phosphate oxidase: KPNIH29_14800.

## Further reactions
- O-Phospho-4-hydroxy-L-threonine => 4-Hydroxy-L-threonine. O-Phospho-4-hydroxy-L-threonine + H2O <=> 4-Hydroxy-L-threonine + Orthophosphate (R05086, EC 4.2.3.1). Catalysed by threonine synthase: KPNIH29_03870.
- Pyridoxine <=> Pyridoxal. Pyridoxine + NADP+ <=> Pyridoxal + NADPH + H+ (R01708, EC 1.1.1.65). Catalysed by pyridoxine 4-dehydrogenase: KPNIH29_21805.
- Pyridoxal => Pyridoxal phosphate. ATP + Pyridoxal <=> ADP + Pyridoxal phosphate (R00174, EC 2.7.1.35). Catalysed by pyridoxine kinase: KPNIH29_14790, pdxK (KPNIH29_19185).
- Pyridoxal phosphate => Pyridoxal. Pyridoxal phosphate + H2O <=> Pyridoxal + Orthophosphate (R00173, EC 3.1.3.74). Catalysed by pyridoxal phosphatase: KPNIH29_08240; sugar-phosphatase / pyridoxal phosphatase: KPNIH29_00880.
- Pyridoxine <=> Pyridoxal. Pyridoxine + Oxygen <=> Pyridoxal + Hydrogen peroxide (R01711, EC 1.4.3.5). Catalysed by pyridoxamine 5'-phosphate oxidase: KPNIH29_14800.
- Pyridoxine => Pyridoxine phosphate. ATP + Pyridoxine <=> ADP + Pyridoxine phosphate (R01909, EC 2.7.1.35). Catalysed by pyridoxine kinase: KPNIH29_14790, pdxK.
- Pyridoxine phosphate => Pyridoxine. Pyridoxine + Orthophosphate <=> Pyridoxine phosphate + H2O (R01911, EC 3.1.3.74). Catalysed by sugar-phosphatase / pyridoxal phosphatase: KPNIH29_00880.
- Pyridoxamine phosphate => Pyridoxal phosphate. Pyridoxamine phosphate + H2O + Oxygen <=> Pyridoxal phosphate + Ammonia + Hydrogen peroxide (R00277, EC 1.4.3.5). Catalysed by pyridoxamine 5'-phosphate oxidase: KPNIH29_14800.
- Pyridoxamine <=> Pyridoxal. Pyridoxamine + H2O + Oxygen <=> Pyridoxal + Ammonia + Hydrogen peroxide (R01710, EC 1.4.3.5). Catalysed by pyridoxamine 5'-phosphate oxidase: KPNIH29_14800.
- Pyridoxamine => Pyridoxamine phosphate. ATP + Pyridoxamine <=> ADP + Pyridoxamine phosphate (R02493, EC 2.7.1.35). Catalysed by pyridoxine kinase: KPNIH29_14790, pdxK.

The pathway described above: Vitamin B6 metabolism - Klebsiella pneumoniae subsp. pneumoniae KPNIH29
KEGG pathway kpv00750
Class: Metabolism > Metabolism of cofactors and vitamins

## Modules complete in this genome
- Pyridoxal phosphate biosynthesis, erythrose-4P => pyridoxal-P (M00124)
